AGORA2 Salmonella enterica subsp enterica serovar Typhimurium str STm8: Beta-alanine metabolism
Organism: Salmonella enterica subsp enterica serovar Typhimurium str STm8
9 reactions and 17 genes.

1. 1, 3-Diaminopropane:Oxygen Oxidoreductase (Deaminating)
   trimethylenediaminium + Water + O2 → beta-Aminopropion aldehyde + Hydrogen peroxide + Ammonium  (cytosol)
   Genes: WP_001094307.1

2. Beta-Aminopropion Aldehyde:NAD+ Oxidoreductase
   beta-Aminopropion aldehyde + Water + Nicotinamide adenine dinucleotide → beta-alanine + 2 proton + Nicotinamide adenine dinucleotide - reduced  (cytosol)
   Genes: WP_001097680.1 or B576_RS32220 or WP_000183985.1 or WP_000153505.1

3. beta-Alanyl-N(pai)-methyl-L-histidine hydrolase
   Anserine + Water ⇌ 3-Methylhistidine + beta-alanine  (cytosol)
   Genes: WP_000444529.1

4. N-(D-1-carboxyethyl)-beta-alanine:NAD+ oxidoreductase(beta-alanine-forming)
   beta-Alanopine + Water + Nicotinamide adenine dinucleotide ⇌ beta-alanine + proton + Nicotinamide adenine dinucleotide - reduced + Pyruvate  (cytosol)
   Genes: B576_RS33210 or WP_000624379.1

5. N-Acetyl-beta-alanine amidohydrolase
   Water + N-Acetyl-beta-alanine ⇌ Acetate + beta-alanine  (cytosol)
   Genes: B576_RS48500 or WP_000271186.1

6. Aminobutyraldehyde Dehydrogenase, EC 1.2.1.-, 1.2.1.19, 1.2.1.3
   4-Aminobutanal + Water + Nicotinamide adenine dinucleotide → 4-Aminobutanoate + 2 proton + Nicotinamide adenine dinucleotide - reduced  (cytosol)
   Genes: (WP_001097680.1 or WP_000183985.1 or B576_RS32220 or WP_000153505.1) or B576_RS28890 or (B576_RS38595 or WP_000799940.1 or WP_001289141.1)

7. 4-Aminobutyraldehyde:nad[c]+ oxidoreductase, EC 1.2.1.3
   4-Aminobutanal + Water + Nicotinamide adenine dinucleotide phosphate ⇌ 4-Aminobutanoate + 2 proton + Nicotinamide adenine dinucleotide phosphate - reduced  (cytosol)
   Genes: WP_001097680.1 or WP_000183985.1 or B576_RS32220 or WP_000153505.1

8. Aspartate 1-Decarboxylase, EC 4.1.1.11, 4.1.1.15
   L-aspartate + proton → beta-alanine + Carbon dioxide  (cytosol)
   Genes: 1218148.3.212.peg

9. beta-Alanyl-CoA cmmonia-lyase
   beta-Alanyl-CoA ⇌ proton + Ammonium + acryloyl-CoA(4-)  (cytosol)
   Genes: B576_RS45315 or WP_001230051.1

Genes: WP_001094307.1, WP_001097680.1, WP_000183985.1, B576_RS32220, WP_000153505.1, B576_RS28890, B576_RS38595, WP_000799940.1, WP_001289141.1, 1218148.3.212.peg, B576_RS45315, WP_001230051.1, WP_000444529.1, B576_RS33210, WP_000624379.1, B576_RS48500, WP_000271186.1